beta-Alanine metabolism in Intrasporangium calvum DSM 43043
Subsystem of KBase model GCF_000184685.1, a genome-scale metabolic model of Intrasporangium calvum DSM 43043. It holds 6 reactions and 19 genes.
The model file names no subsystems; reactions are grouped by the subsystem or pathway that their identifiers have in BiGG, VMH, KEGG or MetaCyc, so a group may be only a fragment of its pathway.

1. 3-Oxopropanoate:NAD+ oxidoreductase (decarboxylating, CoA-acetylating), EC 1.2.1.18, 1.2.1.27
   NAD + CoA + 3-Oxopropanoate <-> NADH + CO2 + Acetyl-CoA  (cytosol)
   Genes: INTCA_RS08910

2. L-Alanine:3-oxopropanoate aminotransferase, EC 2.6.1.18
   L-Alanine + 3-Oxopropanoate <-> Pyruvate + beta-Alanine  (cytosol)
   Genes: INTCA_RS11440

3. 3-aminopropanal:NAD+ oxidoreductase, EC 1.2.1.-, 1.2.1.19, 1.2.1.3
   NADH + 2 H+ + beta-Alanine <-> H2O + NAD + 3-Aminopropanal  (cytosol)
   Genes: INTCA_RS10885 and INTCA_RS06140 and INTCA_RS01505 and INTCA_RS06135 and INTCA_RS07485

4. (R)-Pantoate:beta-alanine ligase (AMP-forming), EC 6.3.2.1
   ATP + beta-Alanine + Pantoate -> PPi + AMP + 2 H+ + PAN  (cytosol)
   Genes: INTCA_RS03090

5. 3-Hydroxypropionyl-CoA hydro-lyase, EC 4.2.1.116, 4.2.1.17
   3-Hydroxypropanoyl-CoA <-> H2O + Acrylyl-CoA  (cytosol)
   Genes: INTCA_RS08205 and INTCA_RS01920 and INTCA_RS01990 and INTCA_RS12155 and INTCA_RS01315 and INTCA_RS15825 and INTCA_RS15810 and INTCA_RS02940 and INTCA_RS13155 and INTCA_RS09720

6. L-aspartate 1-carboxy-lyase (beta-alanine-forming), EC 4.1.1.11, 4.1.1.15
   L-Aspartate + H+ -> CO2 + beta-Alanine  (cytosol)
   Genes: INTCA_RS03095